One subsystem of AGORA2 Acinetobacter baumannii AB TG19617, a genome-scale metabolic model of Acinetobacter baumannii AB TG19617, version 2.01: 3 reactions and 3 genes.

1. maltose O-acetyltransferase, EC 2.3.1.79
   Acetyl-CoA + Maltose <=> Acetyl-maltose + CoA  (cytosol)
   Genes: B770_RS0112900
   MetaNetX MNXR3392

2. alpha,alpha-trehalose-phosphate synthase (UDP-forming), EC 2.4.1.15
   D-Glucose 6-phosphate + UDPglucose => H+ + alpha,alpha-Trehalose 6-phosphate + UDP  (cytosol)
   Genes: B770_RS0113470
   MetaNetX MNXR69996

3. trehalose-phosphatase, EC 3.1.3.12
   H2O + alpha,alpha-Trehalose 6-phosphate => phosphate + Trehalose  (cytosol)
   Genes: B770_RS0113465
   MetaNetX MNXR5121

Subsystem: Starch and sucrose metabolism